Path2Models BMID000000140696: Starch and sucrose metabolism
Organism: Buchnera aphidicola (Cinara tujafilina)
1 reaction and 1 gene.
The model assigns no subsystems; reactions are grouped by the KEGG pathway of their KEGG reaction, so a group may be only a fragment of its pathway. Arrows are two-way because the pipeline did not curate directions.

1. alpha-D-Glucose 6-phosphate ketol-isomerase, EC 5.3.1.9
   beta-D-fructofuranose 6-phosphate(2-) ⇌ alpha-D-glucose 6-phosphate(2-)  (intracellular)
   Genes: MetaCyc_BU573_MONOMER